A KEGG organism pathway
Organism: Candidatus Fluviicola riflensis (Prokaryotes > Bacteria > Bacteroidota > Fluviicola) (part 3 of 6)
Genes are placed on KEGG's reference pathway by orthology. The organism may not use every step.

Reaction sequence 33 (genes listed for only part of it):
(3) L-Aspartate 4-semialdehyde <=> (2S,4S)-4-Hydroxy-2,3,4,5-tetrahydrodipicolinate. L-Aspartate 4-semialdehyde + Pyruvate <=> (2S,4S)-4-Hydroxy-2,3,4,5-tetrahydrodipicolinate + H2O (R10147, EC 4.3.3.7). Catalysed by 4-hydroxy-tetrahydrodipicolinate synthase: CHH17_10980.
(4) (2S,4S)-4-Hydroxy-2,3,4,5-tetrahydrodipicolinate <=> 2,3,4,5-Tetrahydrodipicolinate. 2,3,4,5-Tetrahydrodipicolinate + NAD+ + H2O <=> (2S,4S)-4-Hydroxy-2,3,4,5-tetrahydrodipicolinate + NADH + H+ (R04198, EC 1.17.1.8). Catalysed by 4-hydroxy-tetrahydrodipicolinate reductase: dapB (CHH17_08015), CHH17_13025. Alternatively: 2,3,4,5-Tetrahydrodipicolinate + NADP+ + H2O <=> (2S,4S)-4-Hydroxy-2,3,4,5-tetrahydrodipicolinate + NADPH + H+ (R04199, EC 1.17.1.8). Catalysed by 4-hydroxy-tetrahydrodipicolinate reductase: dapB, CHH17_13025.
(5) 2,3,4,5-Tetrahydrodipicolinate <=> N-Succinyl-2-L-amino-6-oxoheptanedioate. Succinyl-CoA + 2,3,4,5-Tetrahydrodipicolinate + H2O <=> CoA + N-Succinyl-2-L-amino-6-oxoheptanedioate (R04365, EC 2.3.1.117). Catalysed by 2,3,4,5-tetrahydropyridine-2,6-dicarboxylate N-succinyltransferase: CHH17_15485.
(6) N-Succinyl-2-L-amino-6-oxoheptanedioate <=> N-Succinyl-LL-2,6-diaminoheptanedioate. N-Succinyl-LL-2,6-diaminoheptanedioate + 2-Oxoglutarate <=> N-Succinyl-2-L-amino-6-oxoheptanedioate + L-Glutamate (R04475, EC 2.6.1.17). Catalysed by acetylornithine/N-succinyldiaminopimelate aminotransferase: CHH17_18520.
(7) N-Succinyl-LL-2,6-diaminoheptanedioate <=> LL-2,6-Diaminoheptanedioate. Reaction R02734. No gene is listed for this step.
(8) LL-2,6-Diaminoheptanedioate <=> meso-2,6-Diaminoheptanedioate (R02735, EC 5.1.1.7). Catalysed by diaminopimelate epimerase: CHH17_08630.
(9) meso-2,6-Diaminoheptanedioate <=> L-Lysine. meso-2,6-Diaminoheptanedioate <=> L-Lysine + CO2 (R00451, EC 4.1.1.20). Catalysed by diaminopimelate decarboxylase: lysA (CHH17_11260).

Reaction sequence 34 (genes listed for only part of it):
(1) GTP <=> 2,5-Diamino-6-(5-phospho-D-ribosylamino)pyrimidin-4(3H)-one. GTP + 4 H2O <=> Formate + 2,5-Diamino-6-(5-phospho-D-ribosylamino)pyrimidin-4(3H)-one + 2 Orthophosphate (R00425, EC 3.5.4.25). Catalysed by 3,4-dihydroxy 2-butanone 4-phosphate synthase / GTP cyclohydrolase II: CHH17_09185.
(2) 2,5-Diamino-6-(5-phospho-D-ribosylamino)pyrimidin-4(3H)-one <=> 5-Amino-6-(5'-phosphoribosylamino)uracil. 2,5-Diamino-6-(5-phospho-D-ribosylamino)pyrimidin-4(3H)-one + H2O <=> 5-Amino-6-(5'-phosphoribosylamino)uracil + Ammonia (R03459, EC 3.5.4.26). Catalysed by diaminohydroxyphosphoribosylaminopyrimidine deaminase / 5-amino-6-(5-phosphoribosylamino)uracil reductase: ribD (CHH17_09395).
(3) 5-Amino-6-(5'-phosphoribosylamino)uracil <=> 5-Amino-6-(5'-phospho-D-ribitylamino)uracil. 5-Amino-6-(5'-phospho-D-ribitylamino)uracil + NADP+ <=> 5-Amino-6-(5'-phosphoribosylamino)uracil + NADPH + H+ (R03458, EC 1.1.1.193). Catalysed by diaminohydroxyphosphoribosylaminopyrimidine deaminase / 5-amino-6-(5-phosphoribosylamino)uracil reductase: ribD.
(4) 5-Amino-6-(5'-phospho-D-ribitylamino)uracil <=> 5-Amino-6-(1-D-ribitylamino)uracil. Reaction R07280. No gene is listed for this step.
(5) New starting compound: D-Ribulose 5-phosphate <=> L-3,4-Dihydroxybutan-2-one 4-phosphate. D-Ribulose 5-phosphate <=> L-3,4-Dihydroxybutan-2-one 4-phosphate + Formate (R07281, EC 4.1.99.12). Catalysed by 3,4-dihydroxy 2-butanone 4-phosphate synthase / GTP cyclohydrolase II: CHH17_09185.
(6) 5-Amino-6-(1-D-ribitylamino)uracil + L-3,4-Dihydroxybutan-2-one 4-phosphate <=> 6,7-Dimethyl-8-(D-ribityl)lumazine. 5-Amino-6-(1-D-ribitylamino)uracil + L-3,4-Dihydroxybutan-2-one 4-phosphate <=> 6,7-Dimethyl-8-(D-ribityl)lumazine + 2 H2O + Orthophosphate (R04457, EC 2.5.1.78). Catalysed by 6,7-dimethyl-8-ribityllumazine synthase: CHH17_10620.
(7) 6,7-Dimethyl-8-(D-ribityl)lumazine <=> Riboflavin. 2 6,7-Dimethyl-8-(D-ribityl)lumazine <=> Riboflavin + 5-Amino-6-(1-D-ribitylamino)uracil (R00066, EC 2.5.1.9). Catalysed by riboflavin synthase: CHH17_19280.
(8) Riboflavin <=> FMN. ATP + Riboflavin <=> ADP + FMN (R00549, EC 2.7.1.26). Catalysed by riboflavin kinase / FMN adenylyltransferase: ribF (CHH17_01605).
(9) FMN <=> FAD. ATP + FMN <=> Diphosphate + FAD (R00161, EC 2.7.7.2). Catalysed by riboflavin kinase / FMN adenylyltransferase: ribF.

Reaction sequence 35 (genes listed for only part of it):
(1) Chorismate <=> Isochorismate (R01717, EC 5.4.4.2). Catalysed by isochorismate synthase: CHH17_12030.
(2) Isochorismate <=> 2-Succinyl-5-enolpyruvyl-6-hydroxy-3-cyclohexene-1-carboxylate. Isochorismate + 2-Oxoglutarate <=> 2-Succinyl-5-enolpyruvyl-6-hydroxy-3-cyclohexene-1-carboxylate + CO2 (R08165, EC 2.2.1.9). Catalysed by 2-succinyl-5-enolpyruvyl-6-hydroxy-3-cyclohexene-1-carboxylate synthase: menD (CHH17_12025).
(3) 2-Succinyl-5-enolpyruvyl-6-hydroxy-3-cyclohexene-1-carboxylate <=> (1R,6R)-6-Hydroxy-2-succinylcyclohexa-2,4-diene-1-carboxylate. Reaction R08166. No gene is listed for this step.
(4) (1R,6R)-6-Hydroxy-2-succinylcyclohexa-2,4-diene-1-carboxylate <=> 2-Succinylbenzoate. Reaction R04031. No gene is listed for this step.
(5) 2-Succinylbenzoate <=> 2-Succinylbenzoyl-CoA. ATP + 2-Succinylbenzoate + CoA <=> AMP + Diphosphate + 2-Succinylbenzoyl-CoA (R04030, EC 6.2.1.26). Catalysed by o-succinylbenzoate---CoA ligase: CHH17_09115.
(6) 2-Succinylbenzoyl-CoA <=> 1,4-Dihydroxy-2-naphthoyl-CoA. 2-Succinylbenzoyl-CoA <=> 1,4-Dihydroxy-2-naphthoyl-CoA + H2O (R07263, EC 4.1.3.36). Catalysed by naphthoate synthase: CHH17_06410.
(7) 1,4-Dihydroxy-2-naphthoyl-CoA <=> 1,4-Dihydroxy-2-naphthoate. 1,4-Dihydroxy-2-naphthoyl-CoA + H2O <=> 1,4-Dihydroxy-2-naphthoate + CoA (R07262, EC 3.1.2.28). Catalysed by 1,4-dihydroxy-2-naphthoyl-CoA hydrolase: CHH17_12035.
(8) 1,4-Dihydroxy-2-naphthoate + all-trans-Polyprenyl diphosphate <=> Demethylmenaquinol. all-trans-Polyprenyl diphosphate + 1,4-Dihydroxy-2-naphthoate <=> Demethylmenaquinol + Diphosphate + CO2 (R10757, EC 2.5.1.74). Catalysed by 1,4-dihydroxy-2-naphthoate polyprenyltransferase: menA (CHH17_12465).
(9) Demethylmenaquinol <=> Menaquinol. Demethylmenaquinol + S-Adenosyl-L-methionine <=> Menaquinol + S-Adenosyl-L-homocysteine (R09736, EC 2.1.1.163). Catalysed by demethylmenaquinone methyltransferase / 2-methoxy-6-polyprenyl-1,4-benzoquinol methylase: CHH17_05665.

Reaction sequence 36 (genes listed for only part of it):
(1) Phenylacetic acid <=> Phenylacetyl-CoA. Reaction R02539. No gene is listed for this step.
(2) Phenylacetyl-CoA <=> 2-(1,2-Epoxy-1,2-dihydrophenyl)acetyl-CoA. Phenylacetyl-CoA + Oxygen + NADPH + H+ <=> 2-(1,2-Epoxy-1,2-dihydrophenyl)acetyl-CoA + H2O + NADP+ (R09838, EC 1.14.13.149). Catalysed by ring-1,2-phenylacetyl-CoA epoxidase subunit PaaA: CHH17_03445, CHH17_12805; ring-1,2-phenylacetyl-CoA epoxidase subunit PaaB: CHH17_03440, CHH17_12810; ring-1,2-phenylacetyl-CoA epoxidase subunit PaaC: paaI (CHH17_03435), paaI (CHH17_12815); ring-1,2-phenylacetyl-CoA epoxidase subunit PaaD: paaJ (CHH17_03430), paaJ (CHH17_12820); ring-1,2-phenylacetyl-CoA epoxidase subunit PaaE: CHH17_03365, CHH17_03370.
(3) 2-(1,2-Epoxy-1,2-dihydrophenyl)acetyl-CoA <=> 2-Oxepin-2(3H)-ylideneacetyl-CoA (R09837, EC 5.3.3.18). Catalysed by 2-(1,2-epoxy-1,2-dihydrophenyl)acetyl-CoA isomerase: CHH17_03275.
(4) 2-Oxepin-2(3H)-ylideneacetyl-CoA <=> 3-Oxo-5,6-dehydrosuberyl-CoA semialdehyde. 2-Oxepin-2(3H)-ylideneacetyl-CoA + H2O <=> 3-Oxo-5,6-dehydrosuberyl-CoA semialdehyde (R09836, EC 3.3.2.12). Catalysed by oxepin-CoA hydrolase / 3-oxo-5,6-dehydrosuberyl-CoA semialdehyde dehydrogenase: CHH17_16065.
(5) 3-Oxo-5,6-dehydrosuberyl-CoA semialdehyde <=> 3-Oxo-5,6-dehydrosuberyl-CoA. 3-Oxo-5,6-dehydrosuberyl-CoA semialdehyde + NADP+ + H2O <=> 3-Oxo-5,6-dehydrosuberyl-CoA + NADPH + H+ (R09820, EC 1.2.1.91). Catalysed by oxepin-CoA hydrolase / 3-oxo-5,6-dehydrosuberyl-CoA semialdehyde dehydrogenase: CHH17_16065.
(6) 3-Oxo-5,6-dehydrosuberyl-CoA <=> 5-Carboxy-2-pentenoyl-CoA. 3-Oxo-5,6-dehydrosuberyl-CoA + CoA <=> 5-Carboxy-2-pentenoyl-CoA + Acetyl-CoA (R09839, EC 2.3.1.223). Catalysed by 2-(1,2-epoxy-1,2-dihydrophenyl)acetyl-CoA isomerase: CHH17_03275.
(7) 5-Carboxy-2-pentenoyl-CoA <=> (3S)-3-Hydroxyadipyl-CoA. Reaction R06942. No gene is listed for this step.
(8) (3S)-3-Hydroxyadipyl-CoA <=> 3-Oxoadipyl-CoA. (3S)-3-Hydroxyadipyl-CoA + NAD+ <=> 3-Oxoadipyl-CoA + NADH + H+ (R06941, EC 1.1.1.157). Catalysed by 3-hydroxybutyryl-CoA dehydrogenase: CHH17_03280, CHH17_05515.
(9) 3-Oxoadipyl-CoA <=> Succinyl-CoA. Succinyl-CoA + Acetyl-CoA <=> CoA + 3-Oxoadipyl-CoA (R00829, EC 2.3.1.16). Catalysed by acetyl-CoA acyltransferase: CHH17_03080.

Reaction sequence 37 (genes listed for only part of it):
(1) L-Tryptophan <=> L-Formylkynurenine. L-Tryptophan + Oxygen <=> L-Formylkynurenine (R00678, EC 1.13.11.11). Catalysed by tryptophan 2,3-dioxygenase: CHH17_13465, CHH17_18715.
(2) L-Formylkynurenine <=> L-Kynurenine. Reaction R01959. No gene is listed for this step.
(3) L-Kynurenine <=> 3-Hydroxy-L-kynurenine. L-Kynurenine + Oxygen + NADPH + H+ <=> 3-Hydroxy-L-kynurenine + NADP+ + H2O (R01960, EC 1.14.13.9). Catalysed by kynurenine 3-monooxygenase: CHH17_19230.
(4) 3-Hydroxy-L-kynurenine <=> 3-Hydroxyanthranilate. 3-Hydroxy-L-kynurenine + H2O <=> 3-Hydroxyanthranilate + L-Alanine (R02668, EC 3.7.1.3). Catalysed by kynureninase: kynU (CHH17_19240).
(5) 3-Hydroxyanthranilate <=> 2-Amino-3-carboxymuconate semialdehyde. 3-Hydroxyanthranilate + Oxygen <=> 2-Amino-3-carboxymuconate semialdehyde (R02665, EC 1.13.11.6). Catalysed by 3-hydroxyanthranilate 3,4-dioxygenase: CHH17_01195.
(6) 2-Amino-3-carboxymuconate semialdehyde <=> Quinolinate. Quinolinate + H2O <=> 2-Amino-3-carboxymuconate semialdehyde (R04293). Non-enzymatic.
(7) Quinolinate <=> Nicotinate D-ribonucleotide. Nicotinate D-ribonucleotide + Diphosphate + CO2 <=> Quinolinate + 5-Phospho-alpha-D-ribose 1-diphosphate (R03348, EC 2.4.2.19). Catalysed by nicotinate-nucleotide pyrophosphorylase (carboxylating): nadC (CHH17_13890).
(8) Nicotinate D-ribonucleotide <=> Deamino-NAD+. ATP + Nicotinate D-ribonucleotide <=> Diphosphate + Deamino-NAD+ (R03005, EC 2.7.7.18). Catalysed by nicotinate-nucleotide adenylyltransferase: CHH17_18970.
(9) Deamino-NAD+ <=> NAD+. ATP + Deamino-NAD+ + Ammonia <=> AMP + Diphosphate + NAD+ (R00189, EC 6.3.1.5). Catalysed by NAD+ synthase: nadE (CHH17_02625).

Reaction sequence 38 (genes listed for only part of it):
(1) Phosphoenolpyruvate + D-Erythrose 4-phosphate <=> 2-Dehydro-3-deoxy-D-arabino-heptonate 7-phosphate. Phosphoenolpyruvate + D-Erythrose 4-phosphate + H2O <=> 2-Dehydro-3-deoxy-D-arabino-heptonate 7-phosphate + Orthophosphate (R01826, EC 2.5.1.54). Catalysed by 3-deoxy-7-phosphoheptulonate synthase: aroF (CHH17_07625).
(2) 2-Dehydro-3-deoxy-D-arabino-heptonate 7-phosphate <=> 3-Dehydroquinate. 2-Dehydro-3-deoxy-D-arabino-heptonate 7-phosphate <=> 3-Dehydroquinate + Orthophosphate (R03083, EC 4.2.3.4). Catalysed by 3-dehydroquinate synthase: aroB (CHH17_05320).
(3) 3-Dehydroquinate <=> 3-Dehydroshikimate. 3-Dehydroquinate <=> 3-Dehydroshikimate + H2O (R03084, EC 4.2.1.10). Catalysed by 3-dehydroquinate dehydratase II: aroQ (CHH17_13530).
(4) 3-Dehydroshikimate <=> Shikimate. Reaction R02413. No gene is listed for this step.
(5) Shikimate <=> Shikimate 3-phosphate. ATP + Shikimate <=> ADP + Shikimate 3-phosphate (R02412, EC 2.7.1.71). Catalysed by shikimate kinase: CHH17_06315.
(6) Shikimate 3-phosphate <=> 5-O-(1-Carboxyvinyl)-3-phosphoshikimate. Phosphoenolpyruvate + Shikimate 3-phosphate <=> Orthophosphate + 5-O-(1-Carboxyvinyl)-3-phosphoshikimate (R03460, EC 2.5.1.19). Catalysed by 3-phosphoshikimate 1-carboxyvinyltransferase: aroA (CHH17_02995).
(7) 5-O-(1-Carboxyvinyl)-3-phosphoshikimate <=> Chorismate. 5-O-(1-Carboxyvinyl)-3-phosphoshikimate <=> Chorismate + Orthophosphate (R01714, EC 4.2.3.5). Catalysed by chorismate synthase: CHH17_10460.

Reaction sequence 39 (genes listed for only part of it):
(1) Sulfur-carrier protein <=> Adenylyl-[sulfur-carrier protein]. Reaction R07459. No gene is listed for this step.
(2) Adenylyl-[sulfur-carrier protein] <=> Thiocarboxy-[sulfur-carrier protein]. Reaction R07461. No gene is listed for this step.
(3) New starting compound: L-Tyrosine <=> Iminoglycine. L-Tyrosine + S-Adenosyl-L-methionine + Reduced acceptor <=> Iminoglycine + 4-Cresol + 5'-Deoxyadenosine + L-Methionine + Acceptor (R10246, EC 4.1.99.19). Catalysed by 2-iminoacetate synthase: thiH (CHH17_13825).
(4) 1-Deoxy-D-xylulose 5-phosphate + Iminoglycine + Thiocarboxy-[sulfur-carrier protein] <=> 2-[(2R,5Z)-2-Carboxy-4-methylthiazol-5(2H)-ylidene]ethyl phosphate. 1-Deoxy-D-xylulose 5-phosphate + Iminoglycine + Thiocarboxy-[sulfur-carrier protein] <=> 2-[(2R,5Z)-2-Carboxy-4-methylthiazol-5(2H)-ylidene]ethyl phosphate + Sulfur-carrier protein + 2 H2O (R10247, EC 2.8.1.10). Catalysed by thiazole synthase: CHH17_13830.
(5) 2-[(2R,5Z)-2-Carboxy-4-methylthiazol-5(2H)-ylidene]ethyl phosphate <=> 2-(2-Carboxy-4-methylthiazol-5-yl)ethyl phosphate. Reaction R09977. No gene is listed for this step.
(6) New starting compound: Aminoimidazole ribotide <=> 4-Amino-2-methyl-5-(phosphooxymethyl)pyrimidine. Aminoimidazole ribotide + S-Adenosyl-L-methionine <=> 4-Amino-2-methyl-5-(phosphooxymethyl)pyrimidine + 5'-Deoxyadenosine + L-Methionine + Formate + CO (R03472, EC 4.1.99.17). Catalysed by phosphomethylpyrimidine synthase: CHH17_13855.
(7) 4-Amino-2-methyl-5-(phosphooxymethyl)pyrimidine <=> 4-Amino-5-hydroxymethyl-2-methylpyrimidine diphosphate. ATP + 4-Amino-2-methyl-5-(phosphooxymethyl)pyrimidine <=> ADP + 4-Amino-5-hydroxymethyl-2-methylpyrimidine diphosphate (R04509, EC 2.7.4.7). Catalysed by hydroxymethylpyrimidine/phosphomethylpyrimidine kinase: CHH17_13870.
(8) 4-Amino-5-hydroxymethyl-2-methylpyrimidine diphosphate + 2-(2-Carboxy-4-methylthiazol-5-yl)ethyl phosphate <=> Thiamin monophosphate. 4-Amino-5-hydroxymethyl-2-methylpyrimidine diphosphate + 2-(2-Carboxy-4-methylthiazol-5-yl)ethyl phosphate <=> Thiamin monophosphate + Diphosphate + CO2 (R10712, EC 2.5.1.3). Catalysed by thiamine-phosphate pyrophosphorylase: CHH17_13835, CHH17_13860.
(9) Thiamin monophosphate <=> Thiamin diphosphate. ATP + Thiamin monophosphate <=> ADP + Thiamin diphosphate (R00617, EC 2.7.4.16). Catalysed by thiamine-monophosphate kinase: thiL (CHH17_15885).

Reaction sequence 40:
(1) L-Glutamine <=> Carbamoyl phosphate. 2 ATP + L-Glutamine + HCO3- + H2O <=> 2 ADP + Orthophosphate + L-Glutamate + Carbamoyl phosphate (R00575, EC 6.3.5.5). Catalysed by carbamoyl-phosphate synthase large subunit: CHH17_07360; carbamoyl-phosphate synthase small subunit: CHH17_14085.
(2) Carbamoyl phosphate <=> N-Carbamoyl-L-aspartate. Carbamoyl phosphate + L-Aspartate <=> Orthophosphate + N-Carbamoyl-L-aspartate (R01397, EC 2.1.3.2). Catalysed by aspartate carbamoyltransferase catalytic subunit: CHH17_09630.
(3) N-Carbamoyl-L-aspartate <=> (S)-Dihydroorotate. (S)-Dihydroorotate + H2O <=> N-Carbamoyl-L-aspartate (R01993, EC 3.5.2.3). Catalysed by dihydroorotase: CHH17_08345, CHH17_12365.
(4) (S)-Dihydroorotate <=> Orotate. (S)-Dihydroorotate + Quinone <=> Orotate + Hydroquinone (R01868, EC 1.3.5.2). Catalysed by dihydroorotate dehydrogenase: CHH17_08570.
(5) Orotate + 5-Phospho-alpha-D-ribose 1-diphosphate <=> Orotidine 5'-phosphate. Orotidine 5'-phosphate + Diphosphate <=> Orotate + 5-Phospho-alpha-D-ribose 1-diphosphate (R01870, EC 2.4.2.10). Catalysed by orotate phosphoribosyltransferase: CHH17_04680.
(6) Orotidine 5'-phosphate <=> UMP. Orotidine 5'-phosphate <=> UMP + CO2 (R00965, EC 4.1.1.23). Catalysed by orotidine-5'-phosphate decarboxylase: pyrF (CHH17_01660).

Reaction sequence 41 (genes listed for only part of it):
(1) L-Tryptophan <=> L-Formylkynurenine. Reaction R00678 (CHH17_13465, CHH17_18715), as in step 1 of reaction sequence 37.
(2) L-Formylkynurenine <=> L-Kynurenine. Reaction R01959. No gene is listed for this step.
(3) L-Kynurenine <=> 3-Hydroxy-L-kynurenine. Reaction R01960 (CHH17_19230), as in step 3 of reaction sequence 37.
(4) 3-Hydroxy-L-kynurenine <=> 3-Hydroxyanthranilate. Reaction R02668 (kynU), as in step 4 of reaction sequence 37.
(5) 3-Hydroxyanthranilate <=> 2-Amino-3-carboxymuconate semialdehyde. Reaction R02665 (CHH17_01195), as in step 5 of reaction sequence 37.
(6) 2-Amino-3-carboxymuconate semialdehyde <=> 2-Aminomuconate semialdehyde. 2-Amino-3-carboxymuconate semialdehyde <=> 2-Aminomuconate semialdehyde + CO2 (R04323, EC 4.1.1.45). Catalysed by aminocarboxymuconate-semialdehyde decarboxylase: CHH17_04845.
(7) 2-Aminomuconate semialdehyde <=> 2-Aminomuconate. 2-Aminomuconate semialdehyde + NAD+ + H2O <=> 2-Aminomuconate + H+ + NADH (R03889, EC 1.2.1.32). Catalysed by aminomuconate-semialdehyde/2-hydroxymuconate-6-semialdehyde dehydrogenase: CHH17_18090.

Reaction sequence 42 (genes listed for only part of it):
(1) L-Aspartate <=> 4-Phospho-L-aspartate. Reaction R00480 (CHH17_15320), as in step 1 of reaction sequence 33.
(2) 4-Phospho-L-aspartate <=> L-Aspartate 4-semialdehyde. Reaction R02291 (CHH17_00340), as in step 2 of reaction sequence 33.
(3) L-Aspartate 4-semialdehyde <=> L-Homoserine. L-Homoserine + NAD+ <=> L-Aspartate 4-semialdehyde + NADH + H+ (R01773, EC 1.1.1.3). Catalysed by homoserine dehydrogenase: CHH17_10040. Alternatively: L-Homoserine + NADP+ <=> L-Aspartate 4-semialdehyde + NADPH + H+ (R01775, EC 1.1.1.3). Catalysed by homoserine dehydrogenase: CHH17_10040.
(4) L-Homoserine <=> O-Succinyl-L-homoserine. Succinyl-CoA + L-Homoserine <=> CoA + O-Succinyl-L-homoserine (R01777, EC 2.3.1.46). Catalysed by homoserine O-acetyltransferase/O-succinyltransferase: metX (CHH17_10045).
(5) O-Succinyl-L-homoserine <=> L-Cystathionine. Reaction R03260. No gene is listed for this step.
(6) From the product of step 3: L-Homoserine <=> O-Phospho-L-homoserine. Reaction R01771. No gene is listed for this step.
(7) O-Phospho-L-homoserine <=> L-Cystathionine. Reaction R13363. No gene is listed for this step.
(8) L-Cystathionine <=> L-Homocysteine. Reaction R01286. No gene is listed for this step.
(9) L-Homocysteine <=> L-Methionine. 5-Methyltetrahydrofolate + L-Homocysteine <=> Tetrahydrofolate + L-Methionine (R00946, EC 2.1.1.13). Catalysed by 5-methyltetrahydrofolate--homocysteine methyltransferase: CHH17_15645, CHH17_15650.

Reaction sequence 43 (genes listed for only part of it):
(1) Malonyl-[acyl-carrier protein] <=> Malonyl-[acp] methyl ester. Reaction R09543. No gene is listed for this step.
(2) Malonyl-[acp] methyl ester <=> 3-Ketoglutaryl-[acp] methyl ester. Malonyl-[acp] methyl ester + Malonyl-[acyl-carrier protein] <=> 3-Ketoglutaryl-[acp] methyl ester + CO2 + Acyl-carrier protein (R10115, EC 2.3.1.179). Catalysed by 3-oxoacyl-[acyl-carrier-protein] synthase II: fabF.
(3) 3-Ketoglutaryl-[acp] methyl ester <=> 3-Hydroxyglutaryl-[acp] methyl ester. 3-Ketoglutaryl-[acp] methyl ester + NADPH + H+ <=> 3-Hydroxyglutaryl-[acp] methyl ester + NADP+ (R10116, EC 1.1.1.100). Catalysed by 3-oxoacyl-[acyl-carrier protein] reductase: CHH17_01205, CHH17_05860, fabG.
(4) 3-Hydroxyglutaryl-[acp] methyl ester <=> Enoylglutaryl-[acp] methyl ester. Reaction R10117. No gene is listed for this step.
(5) Enoylglutaryl-[acp] methyl ester <=> Glutaryl-[acp] methyl ester. Enoylglutaryl-[acp] methyl ester + NADPH + H+ <=> Glutaryl-[acp] methyl ester + NADP+ (R10118, EC 1.3.1.10). Catalysed by enoyl-[acyl-carrier protein] reductase I: CHH17_10890.
(6) Glutaryl-[acp] methyl ester <=> 3-Ketopimeloyl-[acp] methyl ester. Glutaryl-[acp] methyl ester + Malonyl-[acyl-carrier protein] <=> 3-Ketopimeloyl-[acp] methyl ester + CO2 + Acyl-carrier protein (R10119, EC 2.3.1.179). Catalysed by 3-oxoacyl-[acyl-carrier-protein] synthase II: fabF.
(7) 3-Ketopimeloyl-[acp] methyl ester <=> 3-Hydroxypimeloyl-[acp] methyl ester. 3-Ketopimeloyl-[acp] methyl ester + NADPH + H+ <=> 3-Hydroxypimeloyl-[acp] methyl ester + NADP+ (R10120, EC 1.1.1.100). Catalysed by 3-oxoacyl-[acyl-carrier protein] reductase: CHH17_01205, CHH17_05860, fabG.
(8) 3-Hydroxypimeloyl-[acp] methyl ester <=> Enoylpimeloyl-[acp] methyl ester. Reaction R10121. No gene is listed for this step.
(9) Enoylpimeloyl-[acp] methyl ester <=> Pimeloyl-[acyl-carrier protein] methyl ester. Enoylpimeloyl-[acp] methyl ester + NADPH + H+ <=> Pimeloyl-[acyl-carrier protein] methyl ester + NADP+ (R10122, EC 1.3.1.10). Catalysed by enoyl-[acyl-carrier protein] reductase I: CHH17_10890.
(10) Pimeloyl-[acyl-carrier protein] methyl ester <=> Pimeloyl-[acyl-carrier protein]. Reaction R09725. No gene is listed for this step.

Reaction sequence 44 (genes listed for only part of it):
(1) L-Glutamate <=> N-Acetyl-L-glutamate. Reaction R00259. No gene is listed for this step.
(2) N-Acetyl-L-glutamate <=> N-Acetyl-L-glutamate 5-phosphate. ATP + N-Acetyl-L-glutamate <=> ADP + N-Acetyl-L-glutamate 5-phosphate (R02649, EC 2.7.2.8). Catalysed by acetylglutamate kinase: CHH17_18530.
(3) N-Acetyl-L-glutamate 5-phosphate <=> N-Acetyl-L-glutamate 5-semialdehyde. N-Acetyl-L-glutamate 5-semialdehyde + Orthophosphate + NADP+ <=> N-Acetyl-L-glutamate 5-phosphate + NADPH + H+ (R03443, EC 1.2.1.38). Catalysed by N-acetyl-gamma-glutamyl-phosphate reductase: CHH17_18515.
(4) N-Acetyl-L-glutamate 5-semialdehyde <=> N-Acetylornithine. N-Acetylornithine + 2-Oxoglutarate <=> N-Acetyl-L-glutamate 5-semialdehyde + L-Glutamate (R02283, EC 2.6.1.11). Catalysed by acetylornithine/N-succinyldiaminopimelate aminotransferase: CHH17_18520.
(5) N-Acetylornithine + Carbamoyl phosphate <=> N-Acetyl-L-citrulline. Reaction R07245. No gene is listed for this step.
(6) N-Acetyl-L-citrulline <=> L-Citrulline. N-Acetyl-L-citrulline + H2O <=> Acetate + L-Citrulline (R09107, EC 3.5.1.16). Catalysed by acetylornithine deacetylase: CHH17_18535.
(7) L-Citrulline + L-Aspartate <=> N-(L-Arginino)succinate. ATP + L-Citrulline + L-Aspartate <=> AMP + Diphosphate + N-(L-Arginino)succinate (R01954, EC 6.3.4.5). Catalysed by argininosuccinate synthase: argG (CHH17_18510).
(8) N-(L-Arginino)succinate <=> L-Arginine + Fumarate. N-(L-Arginino)succinate <=> Fumarate + L-Arginine (R01086, EC 4.3.2.1). Catalysed by argininosuccinate lyase: CHH17_18540.

Reaction sequence 45 (genes listed for only part of it):
(1) GTP <=> Formamidopyrimidine nucleoside triphosphate. Reaction R00428 (folE), as in step 1 of reaction sequence 31.
(2) Formamidopyrimidine nucleoside triphosphate <=> 2,5-Diaminopyrimidine nucleoside triphosphate. Reaction R05046 (folE), as in step 2 of reaction sequence 31.
(3) 2,5-Diaminopyrimidine nucleoside triphosphate <=> 2,5-Diamino-6-(5'-triphosphoryl-3',4'-trihydroxy-2'-oxopentyl)-amino-4-oxopyrimidine. Reaction R05048 (folE), as in step 3 of reaction sequence 31.
(4) 2,5-Diamino-6-(5'-triphosphoryl-3',4'-trihydroxy-2'-oxopentyl)-amino-4-oxopyrimidine <=> 7,8-Dihydroneopterin 3'-triphosphate. Reaction R04639 (folE), as in step 4 of reaction sequence 31.
(5) 7,8-Dihydroneopterin 3'-triphosphate <=> 6-Carboxy-5,6,7,8-tetrahydropterin. 7,8-Dihydroneopterin 3'-triphosphate + H2O <=> 6-Carboxy-5,6,7,8-tetrahydropterin + Acetaldehyde + Triphosphate (R09959, EC 4.1.2.50). Catalysed by 6-pyruvoyltetrahydropterin/6-carboxytetrahydropterin synthase: CHH17_13470, CHH17_15565.
(6) 6-Carboxy-5,6,7,8-tetrahydropterin <=> 7-Carboxy-7-carbaguanine. 6-Carboxy-5,6,7,8-tetrahydropterin <=> 7-Carboxy-7-carbaguanine + Ammonia (R10002, EC 4.3.99.3). Catalysed by 7-carboxy-7-deazaguanine synthase: CHH17_07255.
(7) 7-Carboxy-7-carbaguanine <=> 7-Cyano-7-carbaguanine. Reaction R09978. No gene is listed for this step.
(8) 7-Cyano-7-carbaguanine <=> 7-Aminomethyl-7-carbaguanine. Reaction R07605. No gene is listed for this step.

Reaction sequence 46 (genes listed for only part of it):
(1) UDP <=> dUDP. Reaction R02018 (CHH17_19495, CHH17_19500), as in step 7 of reaction sequence 8.
(2) dUDP <=> dUTP. Reaction R02331 (CHH17_03820), as in step 8 of reaction sequence 8.
(3) dUTP <=> dUMP. dUTP + H2O <=> dUMP + Diphosphate (R02100, EC 3.6.1.23). Catalysed by dUTP diphosphatase: CHH17_19130.
(4) dUMP <=> dTMP. dUMP + 5,10-Methylenetetrahydrofolate <=> Dihydrofolate + dTMP (R02101, EC 2.1.1.45). Catalysed by thymidylate synthase: CHH17_14390.
(5) dTMP <=> dTDP. Reaction R02094. No gene is listed for this step.
(6) dTDP <=> dTTP. ATP + dTDP <=> ADP + dTTP (R02093, EC 2.7.4.6). Catalysed by nucleoside-diphosphate kinase: CHH17_03820.

Reaction sequence 47 (genes listed for only part of it):
(1) L-Tyrosine <=> 3-(4-Hydroxyphenyl)pyruvate. L-Tyrosine + 2-Oxoglutarate <=> 3-(4-Hydroxyphenyl)pyruvate + L-Glutamate (R00734, EC 2.6.1.1, 2.6.1.9). Catalysed by aspartate aminotransferase: CHH17_05655, CHH17_07030, CHH17_13440; histidinol-phosphate aminotransferase: hisC.
(2) 3-(4-Hydroxyphenyl)pyruvate <=> Homogentisate. 3-(4-Hydroxyphenyl)pyruvate + Oxygen <=> Homogentisate + CO2 (R02521, EC 1.13.11.27). Catalysed by 4-hydroxyphenylpyruvate dioxygenase: hppD (CHH17_01045).
(3) Homogentisate <=> 4-Maleylacetoacetate. Homogentisate + Oxygen <=> 4-Maleylacetoacetate (R02519, EC 1.13.11.5). Catalysed by homogentisate 1,2-dioxygenase: CHH17_01050.
(4) 4-Maleylacetoacetate <=> 4-Fumarylacetoacetate. Reaction R03181. No gene is listed for this step.
(5) 4-Fumarylacetoacetate <=> Acetoacetate + Fumarate. Acetoacetate + Fumarate <=> 4-Fumarylacetoacetate + H2O (R01364, EC 3.7.1.2). Catalysed by fumarylacetoacetase: fahA (CHH17_03565).

Reaction sequence 48 (genes listed for only part of it):
(1) L-Valine <=> 3-Methyl-2-oxobutanoic acid. L-Valine + 2-Oxoglutarate <=> 3-Methyl-2-oxobutanoic acid + L-Glutamate (R01214, EC 2.6.1.42). Catalysed by branched-chain amino acid aminotransferase: CHH17_07995, CHH17_08500.
(2) 3-Methyl-2-oxobutanoic acid <=> 2-Dehydropantoate. 5,10-Methylenetetrahydrofolate + 3-Methyl-2-oxobutanoic acid + H2O <=> Tetrahydrofolate + 2-Dehydropantoate (R01226, EC 2.1.2.11). Catalysed by 3-methyl-2-oxobutanoate hydroxymethyltransferase: panB (CHH17_06040).
(3) 2-Dehydropantoate <=> (R)-Pantoate. Reaction R02472. No gene is listed for this step.
(4) New starting compound: L-Aspartate <=> beta-Alanine. L-Aspartate <=> beta-Alanine + CO2 (R00489, EC 4.1.1.11). Catalysed by aspartate 1-decarboxylase: CHH17_15045.
(5) (R)-Pantoate + beta-Alanine <=> Pantothenate. ATP + (R)-Pantoate + beta-Alanine <=> AMP + Diphosphate + Pantothenate (R02473, EC 6.3.2.1). Catalysed by pantoate--beta-alanine ligase: CHH17_15040.

Reaction sequence 49 (genes listed for only part of it):
(1) D-Fructose 6-phosphate <=> D-Glucosamine 6-phosphate. L-Glutamine + D-Fructose 6-phosphate <=> L-Glutamate + D-Glucosamine 6-phosphate (R00768, EC 2.6.1.16). Catalysed by glutamine---fructose-6-phosphate transaminase (isomerizing): glmS (CHH17_15025).
(2) D-Glucosamine 6-phosphate <=> alpha-D-Glucosamine 1-phosphate. Reaction R02060. No gene is listed for this step.
(3) alpha-D-Glucosamine 1-phosphate <=> N-Acetyl-alpha-D-glucosamine 1-phosphate. Reaction R05332. No gene is listed for this step.
(4) N-Acetyl-alpha-D-glucosamine 1-phosphate <=> UDP-N-acetyl-alpha-D-glucosamine. Reaction R00416. No gene is listed for this step.
(5) UDP-N-acetyl-alpha-D-glucosamine <=> UDP-N-acetyl-3-(1-carboxyvinyl)-D-glucosamine. Phosphoenolpyruvate + UDP-N-acetyl-alpha-D-glucosamine <=> UDP-N-acetyl-3-(1-carboxyvinyl)-D-glucosamine + Orthophosphate (R00660, EC 2.5.1.7). Catalysed by UDP-N-acetylglucosamine 1-carboxyvinyltransferase: murA (CHH17_11040).
(6) UDP-N-acetyl-3-(1-carboxyvinyl)-D-glucosamine <=> UDP-N-acetylmuramate. UDP-N-acetylmuramate + NAD+ <=> UDP-N-acetyl-3-(1-carboxyvinyl)-D-glucosamine + NADH + H+ (R03191, EC 1.3.1.98). Catalysed by UDP-N-acetylmuramate dehydrogenase: CHH17_03950. Alternatively: UDP-N-acetylmuramate + NADP+ <=> UDP-N-acetyl-3-(1-carboxyvinyl)-D-glucosamine + NADPH + H+ (R03192, EC 1.3.1.98). Catalysed by UDP-N-acetylmuramate dehydrogenase: CHH17_03950.

Reaction sequence 50:
(1) Chorismate <=> Prephenate (R01715, EC 5.4.99.5). Catalysed by chorismate mutase: CHH17_02990, CHH17_03185.
(2) Prephenate <=> Phenylpyruvate. Prephenate <=> Phenylpyruvate + H2O + CO2 (R01373, EC 4.2.1.51). Catalysed by prephenate dehydratase: CHH17_03190.
(3) Phenylpyruvate <=> L-Phenylalanine. L-Phenylalanine + 2-Oxoglutarate <=> Phenylpyruvate + L-Glutamate (R00694, EC 2.6.1.1, 2.6.1.9). Catalysed by aspartate aminotransferase: CHH17_05655, CHH17_07030, CHH17_13440; histidinol-phosphate aminotransferase: hisC.

Reaction sequence 51:
(1) Phosphoenolpyruvate <=> (2R)-O-Phospho-3-sulfolactate. (2R)-O-Phospho-3-sulfolactate <=> Sulfite + Phosphoenolpyruvate (R07476, EC 4.4.1.19). Catalysed by phosphosulfolactate synthase: CHH17_09260.
(2) (2R)-O-Phospho-3-sulfolactate <=> (2R)-3-Sulfolactate. (2R)-O-Phospho-3-sulfolactate + H2O <=> (2R)-3-Sulfolactate + Orthophosphate (R05789, EC 3.1.3.71). Catalysed by 2-phosphosulfolactate phosphatase: CHH17_04495.
(3) (2R)-3-Sulfolactate <=> 3-Sulfopyruvate. (2R)-3-Sulfolactate + NAD+ <=> 3-Sulfopyruvate + NADH + H+ (R07136, EC 1.1.1.37). Catalysed by malate dehydrogenase: mdh.

This pathway is Metabolic pathways - Candidatus Fluviicola riflensis.
KEGG pathway flu01100
